# Cardiolipin Biosynthesis CL(12:0/i-12:0/i-13:0/22:0) (PW194649)

Organism: Homo sapiens
Category: Metabolic

## Description
Cardiolipin (CL) is an important component of the inner mitochondrial membrane where it constitutes about 20% of the total lipid composition. It is essential for the optimal function of numerous enzymes that are involved in mitochondrial energy metabolism (Wikipedia). Cardiolipin biosynthesis occurs mainly in the mitochondria, but there also exists an alternative synthesis route for CDP-diacylglycerol that takes place in the endoplasmic reticulum. This second route may supplement this pathway. All membrane-localized enzymes are coloured dark green in the image. First, dihydroxyacetone phosphate (or glycerone phosphate) from glycolysis is used by the cytosolic enzyme glycerol-3-phosphate dehydrogenase [NAD(+)] to synthesize sn-glycerol 3-phosphate. Second, the mitochondrial outer membrane enzyme glycerol-3-phosphate acyltransferase esterifies an acyl-group to the sn-1 position of sn-glycerol 3-phosphate to form 1-acyl-sn-glycerol 3-phosphate (lysophosphatidic acid or LPA). Third, the enzyme 1-acyl-sn-glycerol-3-phosphate acyltransferase converts LPA into phosphatidic acid (PA or 1,2-diacyl-sn-glycerol 3-phosphate) by esterifying an acyl-group to the sn-2 position of the glycerol backbone. PA is then transferred to the inner mitochondrial membrane to continue cardiolipin synthesis. Fourth, magnesium-dependent phosphatidate cytidylyltransferase catalyzes the conversion of PA into CDP-diacylglycerol. Fifth, CDP-diacylglycerol--glycerol-3-phosphate 3-phosphatidyltransferase synthesizes phosphatidylglycerophosphate (PGP). Sixth, phosphatidylglycerophosphatase and protein-tyrosine phosphatase dephosphorylates PGP to form phosphatidylglycerol (PG). Last, cardiolipin synthase catalyzes the synthesis of cardiolipin by transferring a phosphatidyl group from a second CDP-diacylglycerol to PG. It requires a divalent metal cation cofactor.

## Reactions among these elements
1. Dihydroxyacetone phosphate + NADH => Glycerol 3-phosphate + NAD; catalysed by Glycerol-3-phosphate dehydrogenase [NAD(+)], cytoplasmic (GPD1)
2. Lauroyl-CoA + Glycerol 3-phosphate => Coenzyme A + LysoPA(12:0/0:0); catalysed by Glycerol-3-phosphate acyltransferase (GPAM), glycerol-3-phosphate acyltransferase

## Proteins
Glycerol-3-phosphate dehydrogenase [NAD(+)], cytoplasmic (GPD1, P21695); 1-Acyl-sn-glycerol-3-phosphate acyltransferase epsilon (AGPAT5, Q9NUQ2); Phosphatidate cytidylyltransferase 2 (CDS2, O95674); CDP-diacylglycerol--glycerol-3-phosphate 3-phosphatidyltransferase, mitochondrial (PGS1, Q32NB8); Phosphatidylglycerophosphatase and protein-tyrosine phosphatase 1 (PTPMT1, Q8WUK0); Cardiolipin synthase (CRLS1, Q9UJA2); Glycerol-3-phosphate acyltransferase

## Genes in the diagram
GPAM

## Metabolites
Coenzyme A; Cytidine monophosphate; Cytidine triphosphate; Dihydroxyacetone phosphate; Glycerol 3-phosphate; Hydrogen Ion; Isododecanoyl-CoA; Lauroyl-CoA; LysoPA(12:0/0:0); NAD; NADH; PG(16:0/16:0); Phosphate; Pyrophosphate; Water

## References
PMID 16678169, PMID 21173190, PMID 22409430, PMID 18238778, PMID 16460752